# 2-Oxocarboxylic acid metabolism - Enterococcus faecium DO
KEGG pathway efu01210
Organism: Enterococcus faecium DO (Prokaryotes > Bacteria > Bacilli > Enterococcus)
Derived from the reference map by orthology, which does not show that the pathway is active here.
Class: Pathway map

[Pyruvate oxidation, pyruvate => acetyl-CoA (module M00307, complete in this genome)]
1. Pyruvate + Thiamin diphosphate => 2-(alpha-Hydroxyethyl)thiamine diphosphate. Pyruvate + Thiamin diphosphate <=> 2-(alpha-Hydroxyethyl)thiamine diphosphate + CO2 (R00014, EC 1.2.4.1, 2.2.1.6). Catalysed by pyruvate dehydrogenase E1 component subunit alpha: pdhA (HMPREF0351_11225); pyruvate dehydrogenase E1 component subunit beta: pdhB (HMPREF0351_11226); acetolactate synthase I/II/III large subunit: alsS (HMPREF0351_11760).
2. 2-(alpha-Hydroxyethyl)thiamine diphosphate + Enzyme N6-(lipoyl)lysine <=> [Dihydrolipoyllysine-residue acetyltransferase] S-acetyldihydrolipoyllysine + Thiamin diphosphate (R03270, EC 1.2.4.1). Catalysed by pyruvate dehydrogenase E1 component subunit alpha: pdhA; pyruvate dehydrogenase E1 component subunit beta: pdhB.
3. [Dihydrolipoyllysine-residue acetyltransferase] S-acetyldihydrolipoyllysine => Acetyl-CoA + Enzyme N6-(dihydrolipoyl)lysine. Acetyl-CoA + Enzyme N6-(dihydrolipoyl)lysine <=> CoA + [Dihydrolipoyllysine-residue acetyltransferase] S-acetyldihydrolipoyllysine (R02569, EC 2.3.1.12). Catalysed by pyruvate dehydrogenase E2 component (dihydrolipoyllysine-residue acetyltransferase): aceF (HMPREF0351_11227).
* Alternative to steps 1-3: Pyruvate => Acetyl-CoA. Pyruvate + CoA + NAD+ <=> Acetyl-CoA + CO2 + NADH + H+ (R00209, EC 1.2.1.104). Catalysed by pyruvate dehydrogenase E1 component subunit alpha: pdhA; pyruvate dehydrogenase E1 component subunit beta: pdhB; dihydrolipoyl dehydrogenase: lpdA (HMPREF0351_11228); pyruvate dehydrogenase E2 component (dihydrolipoyllysine-residue acetyltransferase): aceF. Alternatively: 2 Reduced ferredoxin + Acetyl-CoA + CO2 + 2 H+ <=> 2 Oxidized ferredoxin + Pyruvate + CoA (R01196, EC 1.2.7.1). Catalysed by pyruvate-ferredoxin/flavodoxin oxidoreductase: nifJ (HMPREF0351_11628). Alternatively: Pyruvate + CoA + Oxidized flavodoxin <=> Acetyl-CoA + CO2 + Reduced flavodoxin (R10866, EC 1.2.8.1). Catalysed by pyruvate-ferredoxin/flavodoxin oxidoreductase: nifJ.
4. Enzyme N6-(dihydrolipoyl)lysine => Enzyme N6-(lipoyl)lysine. Enzyme N6-(dihydrolipoyl)lysine + NAD+ <=> Enzyme N6-(lipoyl)lysine + NADH + H+ (R07618, EC 1.8.1.4). Catalysed by dihydrolipoyl dehydrogenase: lpdA.

[Further reactions]
* Pyruvate => (S)-2-Acetolactate. (S)-2-Acetolactate + CO2 <=> 2 Pyruvate (R00226, EC 2.2.1.6). Catalysed by acetolactate synthase I/II/III large subunit: alsS.
* 3-Methyl-2-oxobutanoic acid <=> L-Valine. L-Valine + 2-Oxoglutarate <=> 3-Methyl-2-oxobutanoic acid + L-Glutamate (R01214, EC 2.6.1.42). Catalysed by branched-chain amino acid aminotransferase: ilvE (HMPREF0351_11294).
* 2-Oxobutanoate => (S)-2-Aceto-2-hydroxybutanoate. Pyruvate + 2-Oxobutanoate <=> (S)-2-Aceto-2-hydroxybutanoate + CO2 (R08648, EC 2.2.1.6). Catalysed by acetolactate synthase I/II/III large subunit: alsS.
* (S)-3-Methyl-2-oxopentanoic acid <=> L-Isoleucine. L-Isoleucine + 2-Oxoglutarate <=> (S)-3-Methyl-2-oxopentanoic acid + L-Glutamate (R02199, EC 2.6.1.42). Catalysed by branched-chain amino acid aminotransferase: ilvE.
* L-Aspartate => 4-Phospho-L-aspartate. ATP + L-Aspartate <=> ADP + 4-Phospho-L-aspartate (R00480, EC 2.7.2.4). Catalysed by aspartate kinase: lysC (HMPREF0351_10482).
* 4-Phospho-L-aspartate => L-Aspartate 4-semialdehyde. L-Aspartate 4-semialdehyde + Orthophosphate + NADP+ <=> 4-Phospho-L-aspartate + NADPH + H+ (R02291, EC 1.2.1.11). Catalysed by aspartate-semialdehyde dehydrogenase: asd (HMPREF0351_10481).
* 2-Oxoglutarate <=> L-Glutamate. L-Alanine + 2-Oxoglutarate <=> Pyruvate + L-Glutamate (R00258, EC 2.6.1.2). Catalysed by alanine-synthesizing transaminase: aspC2 (HMPREF0351_11177).
* 2-Oxoglutarate => Succinyl-CoA. 2-Oxoglutarate + CoA + NAD+ <=> Succinyl-CoA + CO2 + NADH + H+ (R08549, EC 1.2.1.105). Catalysed by dihydrolipoyl dehydrogenase: lpdA.
* 2-Oxoadipate => Glutaryl-CoA. 2-Oxoadipate + CoA + NAD+ <=> Glutaryl-CoA + CO2 + NADH + H+ (R01933, EC 1.2.1.-). Catalysed by dihydrolipoyl dehydrogenase: lpdA.
* (S)-2-Acetolactate => (R)-Acetoin. (S)-2-Acetolactate <=> (R)-Acetoin + CO2 (R02948, EC 4.1.1.5). Catalysed by acetolactate decarboxylase: alsD (HMPREF0351_11759).
* 3-Methyl-2-oxobutanoic acid => 2-Methylpropanoyl-CoA. 3-Methyl-2-oxobutanoic acid + CoA + NAD+ <=> 2-Methylpropanoyl-CoA + CO2 + NADH + H+ (R01210, EC 1.2.1.25). Catalysed by dihydrolipoyl dehydrogenase: lpdA.
* 2-Oxobutanoate <=> (S)-2-Aminobutanoate. (S)-2-Aminobutanoate + 2-Oxoglutarate <=> 2-Oxobutanoate + L-Glutamate (R10991, EC 2.6.1.42). Catalysed by branched-chain amino acid aminotransferase: ilvE.
* (S)-3-Methyl-2-oxopentanoic acid => (S)-2-Methylbutanoyl-CoA. (S)-3-Methyl-2-oxopentanoic acid + CoA + NAD+ <=> (S)-2-Methylbutanoyl-CoA + CO2 + NADH + H+ (R03171, EC 1.2.1.25). Catalysed by dihydrolipoyl dehydrogenase: lpdA.
* 4-Methyl-2-oxopentanoate <=> L-Leucine. L-Leucine + 2-Oxoglutarate <=> 4-Methyl-2-oxopentanoate + L-Glutamate (R01090, EC 2.6.1.42). Catalysed by branched-chain amino acid aminotransferase: ilvE.
* 4-Methyl-2-oxopentanoate => 3-Methylbutanoyl-CoA. 4-Methyl-2-oxopentanoate + CoA + NAD+ <=> 3-Methylbutanoyl-CoA + CO2 + NADH + H+ (R01651, EC 1.2.1.25). Catalysed by dihydrolipoyl dehydrogenase: lpdA.
* Links 2-Oxo-5-methylthiopentanoic acid and Homomethionine. 2-Oxo-5-methylthiopentanoic acid + L-Amino acid <=> Homomethionine + 2-Oxo acid (R08622, EC 2.6.1.-). Catalysed by branched-chain amino acid aminotransferase: ilvE.
* Links 2-Oxo-6-methylthiohexanoic acid and Dihomomethionine. 2-Oxo-6-methylthiohexanoic acid + L-Amino acid <=> Dihomomethionine + 2-Oxo acid (R08626, EC 2.6.1.-). Catalysed by branched-chain amino acid aminotransferase: ilvE.

[Modules complete in this genome]
* Pyruvate oxidation, pyruvate => acetyl-CoA (M00307)
